Pyrimidine synthesis in Lactobacillus amylolyticus DSM 11664
Subsystem of AGORA 1.03 Lactobacillus amylolyticus DSM 11664, a genome-scale metabolic model of Lactobacillus amylolyticus DSM 11664. It holds 15 reactions and 16 genes.

1. Carbamoyl-Phosphate Synthase (Glutamine-Hydrolysing) (CBPS), EC 6.3.5.5
   2 ATP + L-glutamine + H2O + Bicarbonate => 2 ADP + Carbamoyl phosphate + L-glutamate(1-) + 2 H+ + phosphate  (cytosol)
   Genes: (585524.3.peg.381 and 585524.3.peg.382) or (585524.3.peg.629 and 585524.3.peg.630)

2. aspartate carbamoyltransferase (ASPCT), EC 2.1.3.2
   L-aspartate(1-) + Carbamoyl phosphate => N-Carbamoyl-L-aspartate + H+ + phosphate  (cytosol)
   Genes: 585524.3.peg.384

3. Dihydroorotase (DHORTS), EC 3.5.2.3
   (S)-dihydroorotate + H2O <=> N-Carbamoyl-L-aspartate + H+  (cytosol)
   Genes: 585524.3.peg.383

4. CTP Synthase (Glutamine) (CTPS2), EC 6.3.4.2
   ATP + L-glutamine + H2O + UTP => ADP + CTP + L-glutamate(1-) + 2 H+ + phosphate  (cytosol)
   Genes: 585524.3.peg.807

5. dihydoorotic acid dehydrogenase (quinone8) (DHORD2)
   (S)-dihydroorotate + Ubiquinone-8 => Orotate + Ubiquinol-8  (cytosol)
   Genes: 585524.3.peg.386

6. Orotidine-5-phosphate pyrophosphate phosphoribosyltransferase (OROTPT)
   Orotate + 5-Phospho-alpha-D-ribose 1-diphosphate => Orotidine 5-phosphate + Diphosphate  (cytosol)
   Genes: 585524.3.peg.388

7. Orotidine-5-Phosphate Decarboxylase (OMPDC), EC 4.1.1.23
   H+ + Orotidine 5-phosphate => CO2 + UMP  (cytosol)
   Genes: 585524.3.peg.387

8. dihydroorotic acid (menaquinone-8) (DHORD5)
   (S)-dihydroorotate + Menaquinone 8 => Menaquinol 8 + Orotate  (cytosol)
   Genes: 585524.3.peg.386

9. Fumarate dependent DHORD (DHORDfum), EC 1.3.98.1
   (S)-dihydroorotate + Fumarate => Orotate + Succinate  (cytosol)

10. (S)-Dihydroorotateoxygen oxidoreductase (DHORDi), EC 1.3.99.11
   (S)-dihydroorotate + O2 => Hydrogen peroxide + Orotate  (cytosol)
   Genes: 585524.3.peg.386

11. Uridine Kinase (ATP:Uridine) (URIK1), EC 2.7.1.213, 2.7.1.48
   ATP + Uridine => ADP + H+ + UMP  (cytosol)
   Genes: 585524.3.peg.1540

12. uridine kinase (GTP:Uridine) (URIK2), EC 2.7.1.48
   GTP + Uridine => GDP + H+ + UMP  (cytosol)
   Genes: 585524.3.peg.1540

13. Urik3 (URIK3), EC 2.7.1.48
   ITP(3-) + Uridine => H+ + IDP(3-) + UMP  (cytosol)
   Genes: 585524.3.peg.1540

14. uridine kinase (dTTP:Uridine) (URIK9)
   dTTP + Uridine => dTDP + H+ + UMP  (cytosol)

15. yUMP synthetase (YUMPS)
   alpha-D-Ribose 5-phosphate + uracil <=> H2O + Pseudouridine 5-phosphate  (cytosol)
   Genes: 585524.3.peg.1288 and 585524.3.peg.1375 and 585524.3.peg.234 and 585524.3.peg.631 and 585524.3.peg.738